One subsystem of . (ModelSEED/MicrobiomeNotebooks), a genome-scale metabolic model of Thomasclavelia spiroformis DSM 1552: 10 reactions and 8 genes.
The model file names no subsystems; reactions are grouped by the subsystem or pathway that their identifiers have in BiGG, VMH, KEGG or MetaCyc, so a group may be only a fragment of its pathway.

1. 5-methyltetrahydrofolate:NADP+ oxidoreductase, EC 1.5.1.20
   NADP + 5-Methyltetrahydrofolate ⇌ NADPH + H+ + 5-10-Methylenetetrahydrofolate  (cytosol)
   Genes: IKAFOJ_07660

2. 5,10-methylenetetrahydrofolate:NADP+ oxidoreductase, EC 1.5.1.5
   NADP + 5-10-Methylenetetrahydrofolate ⇌ NADPH + 5-10-Methenyltetrahydrofolate  (cytosol)
   Genes: IKAFOJ_00860

3. 5,10-Methenyltetrahydrofolate 5-hydrolase(decyclizing), EC 3.5.4.9
   H2O + 5-10-Methenyltetrahydrofolate ⇌ H+ + 10-Formyltetrahydrofolate  (cytosol)
   Genes: IKAFOJ_00860

4. rxn03005, EC 2.1.2.2
   2 H+ + Tetrahydrofolate + N-Formyl-GAR ⇌ H2O + 5-10-Methenyltetrahydrofolate + GAR  (cytosol)
   Genes: IKAFOJ_06365

5. S-Aminomethyldihydrolipoylprotein:(6S)-tetrahydrofolate aminomethyltransferase (ammonia-forming), EC 2.1.2.10
   H2O + 5-10-Methenyltetrahydrofolate ⇌ H+ + 5-Formyltetrahydrofolate  (cytosol)
   Genes: IKAFOJ_00355

6. 5-Formyltetrahydrofolate cyclo-ligase (ADP-forming), EC 6.3.3.2
   ATP + 5-Formyltetrahydrofolate → ADP + Phosphate + 5-10-Methenyltetrahydrofolate  (cytosol)
   Genes: IKAFOJ_08625

7. 5-methyltetrahydrofolate:NAD+ oxidoreductase, EC 1.5.1.20
   NAD + 5-Methyltetrahydrofolate ⇌ NADH + H+ + 5-10-Methylenetetrahydrofolate  (cytosol)
   Genes: IKAFOJ_07660

8. Formate:tetrahydrofolate ligase (ADP-forming), EC 6.3.4.3
   ATP + Formate + Tetrahydrofolate → ADP + Phosphate + 10-Formyltetrahydrofolate  (cytosol)
   Genes: IKAFOJ_06385

9. 5,6,7,8-Tetrahydrofolate:NADP+ oxidoreductase, EC 1.5.1.3
   NADP + Tetrahydrofolate ⇌ NADPH + H+ + Dihydrofolate  (cytosol)
   Genes: IKAFOJ_03290 or IKAFOJ_06690

10. Dihydrofolate:NADP+ oxidoreductase, EC 1.5.1.3
   NADP + Dihydrofolate ⇌ NADPH + H+ + Folate  (cytosol)
   Genes: IKAFOJ_03290 or IKAFOJ_06690

Subsystem: One carbon pool by folate